One subsystem of 682147.3 (emmamglass/Gardnerella_Pangenome), a genome-scale metabolic model of Gardnerella vaginalis AMD: 5 reactions and 4 genes.
The model file names no subsystems; reactions are grouped by the subsystem or pathway that their identifiers have in BiGG, VMH, KEGG or MetaCyc, so a group may be only a fragment of its pathway.
The model names genes by KEGG entries, such as mtv:RVBD_0781. These are probably homologs, not this organism's own genes.

- L-Dopa + O2 -> 4-(L-Alanin-3-yl)-2-hydroxy-cis,cis-muconate 6-semialdehyde + H+ in the cytosol. 3,4-Dihydroxy-L-Phenylalanine:Oxygen 4,5-Oxidoreductase (Recyclizing) (EC 1.13.11.-, 1.13.11.29), encoded by mtv:RVBD_0781.
- 5-Carboxy-2-oxohept-3-enedioate + H+ -> 2-Hydroxyhepta-2,4-dienedioate + CO2 in the cytosol. 5-Oxopent-3-ene-1,2,5-tricarboxylate carboxy-lyase (EC 4.1.1.68), encoded by aad:TC41_0457.
- 2-Oxohept-3-enedioate <-> 2-Hydroxyhepta-2,4-dienedioate in the cytosol. rxn02885 (EC 5.3.2.M1, 5.3.3.-), encoded by aad:TC41_0457.
- p-hydroxyphenylpyruvate -> 4-Hydroxy-enol-phenylpyruvate in the cytosol. 3-(4-Hydroxyphenyl)pyruvate keto-enol-isomerase (EC 5.3.2.1), encoded by tee:Tel_09965.
- 3,4-Dihydroxymandelaldehyde + NADH + H+ <-> 3,4-Dihydroxyphenylethyleneglycol + NAD in the cytosol. 3,4-Dihydroxyphenylglycolaldehyde Reductase (EC 1.1.1.1), encoded by gva:HMPREF0424_0254.

Subsystem: Tyrosine metabolism